One subsystem of Model Exported from COBRA Toolbox (arendma/COMMIT), a genome-scale metabolic model of Chlamydomonas reinhardtii: 12 reactions and 12 genes.

1. L-Cysteine:2-oxoglutarate aminotransferase, EC 2.6.1.1, 2.6.1.3
   2-Oxoglutarate + L-Cysteine <-> L-Glutamate + Mercaptopyruvate  (mitochondria)
   Genes: Cre02.g097900.t1.2 or Cre09.g387726.t1.1 or Cre06.g257950.t1.2 or Cre02.g147302.t1.1

2. 3-Mercaptopyruvate:sulfite sulfurtransferase
   HSO3- + Mercaptopyruvate <-> Pyruvate + Thiosulfate  (mitochondria)
   Genes: Cre13.g607050.t1.2

3. O3-Acetyl-L-serine acetate-lyase (adding hydrogen sulfide), mitochondria, EC 2.5.1.47
   O-Acetyl-L-serine + Thiosulfate -> Acetate + H+ + S-Sulfo-L-cysteine  (mitochondria)
   Genes: Cre16.g685550.t1.2 or Cre03.g172850.t1.2 or Cre08.g367600.t1.2

4. 3-sulfinopyruvate hydrolase (spontaneous), chloroplast, EC 3.13.1
   3-Sulfinopyruvate + H2O -> HSO3- + Pyruvate  (chloroplast)

5. 3-sulfinopyruvate hydrolase (spontaneous), mitochondria, EC 3.13.1
   3-Sulfinopyruvate + H2O -> HSO3- + Pyruvate  (mitochondria)

6. O3-Acetyl-L-serine acetate-lyase (adding hydrogen sulfide), cytosol, EC 2.5.1.47
   O-Acetyl-L-serine + Thiosulfate -> Acetate + H+ + S-Sulfo-L-cysteine  (cytosol)
   Genes: Cre16.g664250.t1.2 or Cre16.g685550.t1.2 or Cre03.g172850.t1.2 or Cre08.g367600.t1.2 or Cre03.g144627.t1.1

7. O3-Acetyl-L-serine acetate-lyase (adding hydrogen sulfide), chloroplast, EC 2.5.1.47
   O-Acetyl-L-serine + Thiosulfate -> Acetate + H+ + S-Sulfo-L-cysteine  (chloroplast)
   Genes: Cre16.g685550.t1.2 or Cre03.g172850.t1.2 or Cre03.g144627.t1.1

8. O-Succinyl-L-homoserine succinate-lyase (adding cysteine), EC 2.5.1.48
   L-Cysteine + O-Succinyl-L-homoserine -> L-Cystathionine + H+ + Succinate  (chloroplast)
   Genes: Cre03.g144627.t1.1

9. O-Succinyl-L-homoserine succinate-lyase (deaminating;2-oxobutanoate-forming), EC 2.5.1.48, 4.2.99.9, 4.3.1
   H2O + O-Succinyl-L-homoserine -> 2-Oxobutanoate + H+ + Ammonium + Succinate  (chloroplast)
   Genes: Cre03.g144627.t1.1

10. D-cysteine sulfide-lyase (deaminating; pyruvate-forming), mitochondria
   D-Cysteine + H2O -> H+ + Hydrogen sulfide + Ammonium + Pyruvate  (mitochondria)
   Genes: Cre07.g319320.t1.1 or Cre07.g319400.t1.2

11. D-cysteine sulfide-lyase (deaminating; pyruvate-forming), chloroplast
   D-Cysteine + H2O -> H+ + Hydrogen sulfide + Ammonium + Pyruvate  (chloroplast)
   Genes: Cre07.g319320.t1.1 or Cre07.g319400.t1.2

12. O-succinyl-L-homoserine succinate-lyase (adding hydrogen sulfide), EC 2.5.1.-, 2.5.1.48
   Hydrogen sulfide + O-Succinyl-L-homoserine -> L-Homocysteine + Succinate  (chloroplast)
   Genes: Cre03.g144627.t1.1

Subsystem: Cysteine and methionine metabolism